One subsystem of AGORA 1.03 Bacillus atrophaeus ATCC 49822-1, a genome-scale metabolic model of Bacillus atrophaeus ATCC 49822-1: 25 reactions and 30 genes.

1. aspartate kinase, irreversible
   L-aspartate(1-) + ATP → 4-Phospho-L-aspartate + ADP  (cytosol)
   Genes: 743710.3.peg.1464 or 743710.3.peg.2745 or 743710.3.peg.3345

2. aspartate-semialdehyde dehydrogenase, EC 1.2.1.11
   L-Aspartate 4-semialdehyde + NADP+ + phosphate ⇌ 4-Phospho-L-aspartate + H+ + NADPH  (cytosol)
   Genes: 743710.3.peg.2744

3. choline dehydrogenase, EC 1.1.1, 1.1.1.1
   Choline + NAD+ → betaine aldehyde + H+ + NADH  (cytosol)
   Genes: g.3133.peg.2714 or g.3133.peg.3705

4. betaine-aldehyde dehydrogenase, EC 1.2.1.8
   betaine aldehyde + H2O + NAD+ → glycine betaine + 2 H+ + NADH  (cytosol)
   Genes: g.3133.peg.507

5. betaine-aldehyde dehydrogenase, EC 1.2.1.8
   betaine aldehyde + H2O + NADP+ → glycine betaine + 2 H+ + NADPH  (cytosol)
   Genes: g.3133.peg.507

6. homoserine dehydrogenase (NADH)
   L-homoserine + NAD+ ⇌ L-Aspartate 4-semialdehyde + H+ + NADH  (cytosol)
   Genes: 743710.3.peg.222

7. homoserine dehydrogenase (NADPH), EC 1.1.1.3
   L-homoserine + NADP+ ⇌ L-Aspartate 4-semialdehyde + H+ + NADPH  (cytosol)
   Genes: 743710.3.peg.222

8. homoserine kinase, EC 2.7.1.39
   ATP + L-homoserine → ADP + H+ + O-phosphonato-L-homoserine(2-)  (cytosol)
   Genes: 743710.3.peg.224 or 743710.3.peg.3203

9. Threonine Synthase, EC 4.2.3.1
   H2O + O-phosphonato-L-homoserine(2-) → phosphate + L-threonine  (cytosol)
   Genes: 743710.3.peg.223 or 743710.3.peg.4201

10. L-threonine dehydrogenase, EC 1.1.1.103
   NAD+ + L-threonine → L-2-amino-3-oxobutanoic acid + H+ + NADH  (cytosol)
   Genes: 743710.3.peg.2771

11. glycine C-acetyltransferase, EC 2.3.1.29, 2.3.1.37
   Acetyl-CoA + Glycine ⇌ L-2-amino-3-oxobutanoic acid + CoA  (cytosol)
   Genes: 743710.3.peg.2772

12. L-Threonine Deaminase, EC 4.3.1.19
   L-threonine → 2-Oxobutanoate + Ammonium  (cytosol)
   Genes: 743710.3.peg.2181

13. 3-Phospho-D-glycerateNAD+ 2-oxidoreductase
   3-Phospho-D-glycerate + NAD+ ⇌ 3-phosphonatooxypyruvate(3-) + H+ + NADH  (cytosol)
   Genes: 743710.3.peg.1929

14. Phosphoserine Transaminase, EC 2.6.1.52
   3-phosphonatooxypyruvate(3-) + L-glutamate(1-) → 2-Oxoglutarate + O-Phospho-L-serine  (cytosol)
   Genes: 743710.3.peg.3425

15. Phosphoserine Phosphatase (L-Serine), EC 3.1.3.3
   H2O + O-Phospho-L-serine → phosphate + L-serine  (cytosol)
   Genes: 743710.3.peg.3080

16. L-Serine hydro-lyase (adding homocysteine)
   Hydrogen sulfide + L-serine → L-cysteine + H2O  (cytosol)
   Genes: g.3133.peg.83

17. glycine hydroxymethyltransferase
   L-serine + 5,6,7,8-Tetrahydrofolate → Glycine + H2O + 5,10-Methylenetetrahydrofolate  (cytosol)
   Genes: 743710.3.peg.844

18. glycine-cleavage complex, EC 1.4.4.2
   Glycine + H+ + Lipoylprotein → S-Aminomethyldihydrolipoylprotein + CO2  (cytosol)
   Genes: g.3133.peg.329 or g.3133.peg.199

19. glycine cleavage complex, EC 2.1.2.10
   S-Aminomethyldihydrolipoylprotein + 5,6,7,8-Tetrahydrofolate → Dihydrolipolprotein + 5,10-Methylenetetrahydrofolate + Ammonium  (cytosol)
   Genes: (g.3133.peg.430 and g.3133.peg.685) or g.3133.peg.2946

20. glycine-cleavage complex, EC 1.8.1.4
   Dihydrolipolprotein + NAD+ → H+ + Lipoylprotein + NADH  (cytosol)
   Genes: (g.3133.peg.685 and unknown gene) or (g.3133.peg.329 and g.3133.peg.685 and g.3133.peg.199)

21. serine-pyruvate aminotransferase, EC 2.6.1.51
   pyruvate + L-serine ⇌ L-alanine + 3-hydroxypyruvate  (cytosol)
   Genes: g.3133.peg.189 and g.3133.peg.189

22. glycerate dehydrogenase
   H+ + 3-hydroxypyruvate + NADH ⇌ D-glycerate + NAD+  (cytosol)
   Genes: (g.3133.peg.1967 or g.3133.peg.3059) or g.3133.peg.3059 or (g.3133.peg.1967 or g.3133.peg.3059)

23. Glycerate dehydrogenase (NADP)
   H+ + 3-hydroxypyruvate + NADPH ⇌ D-glycerate + NADP+  (cytosol)
   Genes: (g.3133.peg.3059 or g.3133.peg.1967) or (g.3133.peg.1967 or g.3133.peg.3059)

24. phosphoserine phosphatase (d_Serine), EC 3.1.3.3
   H2O + D-O-Phosphoserine → phosphate + D-serine  (cytosol)
   Genes: g.3133.peg.2882

25. d_Serine deaminase, EC 4.3.1.18
   D-serine → Ammonium + pyruvate  (cytosol)
   Genes: g.3133.peg.352

Genes: 743710.3.peg.2744, 743710.3.peg.1464, 743710.3.peg.2745, 743710.3.peg.3345, g.3133.peg.507, g.3133.peg.2714, g.3133.peg.3705, g.3133.peg.83, g.3133.peg.329, g.3133.peg.199, g.3133.peg.430, g.3133.peg.685, g.3133.peg.2946, 743710.3.peg.844, 743710.3.peg.2772, g.3133.peg.1967, g.3133.peg.3059, 743710.3.peg.222, 743710.3.peg.224, 743710.3.peg.3203, 743710.3.peg.1929, 743710.3.peg.3425, g.3133.peg.2882, 743710.3.peg.3080, g.3133.peg.352, g.3133.peg.189, 743710.3.peg.2771, 743710.3.peg.2181, 743710.3.peg.223, 743710.3.peg.4201

Subsystem: Glycine, serine, alanine, and threonine metabolism